# 2-Oxocarboxylic acid metabolism - Brucella suis ATCC 23445
KEGG pathway bmt01210
Organism: Brucella suis ATCC 23445 (Prokaryotes > Bacteria > Alphaproteobacteria > Brucella)
Projected from a reference pathway through KEGG orthologs, so not all of it need apply to this organism.
Class: Pathway map

Citrate cycle, first carbon oxidation, oxaloacetate => 2-oxoglutarate (module M00010, complete in this genome)
1. Oxaloacetate + Acetyl-CoA => Citrate. Citrate + CoA <=> Acetyl-CoA + H2O + Oxaloacetate (R00351, EC 2.3.3.1). Catalysed by citrate synthase: gltA (BSUIS_A1196).
2. Citrate => Isocitrate. Citrate <=> cis-Aconitate + H2O (R01325, EC 4.2.1.3). Catalysed by aconitate hydratase: acnA (BSUIS_A0097). Then: Isocitrate <=> cis-Aconitate + H2O (R01900, EC 4.2.1.3). Catalysed by aconitate hydratase: acnA. Alternatively: Citrate <=> Isocitrate (R01324, EC 4.2.1.3). Catalysed by aconitate hydratase: acnA.
3. Isocitrate => 2-Oxoglutarate. Isocitrate + NADP+ <=> Oxalosuccinate + NADPH + H+ (R01899, EC 1.1.1.42). Catalysed by isocitrate dehydrogenase: BSUIS_A1247. Then: Oxalosuccinate <=> 2-Oxoglutarate + CO2 (R00268, EC 1.1.1.42). Catalysed by isocitrate dehydrogenase: BSUIS_A1247. Alternatively: Isocitrate + NADP+ <=> 2-Oxoglutarate + CO2 + NADPH + H+ (R00267, EC 1.1.1.42). Catalysed by isocitrate dehydrogenase: BSUIS_A1247.

Ornithine biosynthesis, glutamate => ornithine (module M00028, complete in this genome)
1. L-Glutamate => N-Acetyl-L-glutamate. Acetyl-CoA + L-Glutamate <=> CoA + N-Acetyl-L-glutamate (R00259, EC 2.3.1.1). Catalysed by glutamate N-acetyltransferase / amino-acid N-acetyltransferase: argJ (BSUIS_A1781).
2. N-Acetyl-L-glutamate => N-Acetyl-L-glutamate 5-phosphate. ATP + N-Acetyl-L-glutamate <=> ADP + N-Acetyl-L-glutamate 5-phosphate (R02649, EC 2.7.2.8). Catalysed by acetylglutamate kinase: argB (BSUIS_B1021).
3. N-Acetyl-L-glutamate 5-phosphate => N-Acetyl-L-glutamate 5-semialdehyde. N-Acetyl-L-glutamate 5-semialdehyde + Orthophosphate + NADP+ <=> N-Acetyl-L-glutamate 5-phosphate + NADPH + H+ (R03443, EC 1.2.1.38). Catalysed by N-acetyl-gamma-glutamyl-phosphate reductase: argC (BSUIS_A0825).
4. N-Acetyl-L-glutamate 5-semialdehyde => N-Acetylornithine. N-Acetylornithine + 2-Oxoglutarate <=> N-Acetyl-L-glutamate 5-semialdehyde + L-Glutamate (R02283, EC 2.6.1.11). Catalysed by acetylornithine/N-succinyldiaminopimelate aminotransferase: argD (BSUIS_A0327).
5. N-Acetylornithine => L-Ornithine. N-Acetylornithine + L-Glutamate <=> L-Ornithine + N-Acetyl-L-glutamate (R02282, EC 2.3.1.35). Catalysed by glutamate N-acetyltransferase / amino-acid N-acetyltransferase: argJ.

Leucine biosynthesis, 2-oxoisovalerate => 2-oxoisocaproate (module M00432, complete in this genome)
1. 3-Methyl-2-oxobutanoic acid + Acetyl-CoA => alpha-Isopropylmalate. alpha-Isopropylmalate + CoA <=> Acetyl-CoA + 3-Methyl-2-oxobutanoic acid + H2O (R01213, EC 2.3.3.13). Catalysed by 2-isopropylmalate synthase: BSUIS_A0706, BSUIS_A0707, leuA (BSUIS_A1623).
2. alpha-Isopropylmalate => (2R,3S)-3-Isopropylmalate. alpha-Isopropylmalate <=> 2-Isopropylmaleate + H2O (R03968, EC 4.2.1.33). Catalysed by 3-isopropylmalate/(R)-2-methylmalate dehydratase large subunit: leuC (BSUIS_A1746); 3-isopropylmalate/(R)-2-methylmalate dehydratase small subunit: leuD (BSUIS_B0875). Then: (2R,3S)-3-Isopropylmalate <=> 2-Isopropylmaleate + H2O (R04001, EC 4.2.1.33). Catalysed by 3-isopropylmalate/(R)-2-methylmalate dehydratase large subunit: leuC; 3-isopropylmalate/(R)-2-methylmalate dehydratase small subunit: leuD.
3. (2R,3S)-3-Isopropylmalate => 4-Methyl-2-oxopentanoate. (2R,3S)-3-Isopropylmalate + NAD+ <=> (2S)-2-Isopropyl-3-oxosuccinate + NADH + H+ (R04426, EC 1.1.1.85). Catalysed by 3-isopropylmalate dehydrogenase: leuB (BSUIS_B0882). Then: 4-Methyl-2-oxopentanoate + CO2 <=> (2S)-2-Isopropyl-3-oxosuccinate (R01652). Non-enzymatic.

Valine/isoleucine biosynthesis, pyruvate => valine / 2-oxobutanoate => isoleucine (module M00019, partly present)
1. Pyruvate => (S)-2-Acetolactate. (S)-2-Acetolactate + CO2 <=> 2 Pyruvate (R00226, EC 2.2.1.6). Catalysed by acetolactate synthase I/II/III large subunit: ilvB (BSUIS_A1440); acetolactate synthase I/III small subunit: ilvN (BSUIS_A1439).
2. (S)-2-Acetolactate <=> 3-Hydroxy-3-methyl-2-oxobutanoic acid (R05071, EC 1.1.1.86). Catalysed by ketol-acid reductoisomerase: ilvC (BSUIS_A1431).
3. 3-Hydroxy-3-methyl-2-oxobutanoic acid => (R)-2,3-Dihydroxy-3-methylbutanoate. (R)-2,3-Dihydroxy-3-methylbutanoate + NADP+ <=> 3-Hydroxy-3-methyl-2-oxobutanoic acid + NADPH + H+ (R04440, EC 1.1.1.86). Catalysed by ketol-acid reductoisomerase: ilvC.
Alternative to steps 2-3: (S)-2-Acetolactate => (R)-2,3-Dihydroxy-3-methylbutanoate. (R)-2,3-Dihydroxy-3-methylbutanoate + NADP+ <=> (S)-2-Acetolactate + NADPH + H+ (R04439, EC 1.1.1.86). Catalysed by ketol-acid reductoisomerase: ilvC.
4. (R)-2,3-Dihydroxy-3-methylbutanoate => 3-Methyl-2-oxobutanoic acid. (R)-2,3-Dihydroxy-3-methylbutanoate <=> 3-Methyl-2-oxobutanoic acid + H2O (R04441, EC 4.2.1.9). Catalysed by dihydroxy-acid dehydratase: ilvD (BSUIS_A0103).
5. 3-Methyl-2-oxobutanoic acid <=> L-Valine. Reaction R01214. No gene is listed for this step.
6. New starting compound: 2-Oxobutanoate => (S)-2-Aceto-2-hydroxybutanoate. Pyruvate + 2-Oxobutanoate <=> (S)-2-Aceto-2-hydroxybutanoate + CO2 (R08648, EC 2.2.1.6). Catalysed by acetolactate synthase I/II/III large subunit: ilvB; acetolactate synthase I/III small subunit: ilvN.
7. (S)-2-Aceto-2-hydroxybutanoate <=> (R)-3-Hydroxy-3-methyl-2-oxopentanoate (R05069, EC 1.1.1.86). Catalysed by ketol-acid reductoisomerase: ilvC.
8. (R)-3-Hydroxy-3-methyl-2-oxopentanoate => (R)-2,3-Dihydroxy-3-methylpentanoate. (R)-2,3-Dihydroxy-3-methylpentanoate + NADP+ <=> (R)-3-Hydroxy-3-methyl-2-oxopentanoate + NADPH + H+ (R05068, EC 1.1.1.86). Catalysed by ketol-acid reductoisomerase: ilvC.
9. (R)-2,3-Dihydroxy-3-methylpentanoate => (S)-3-Methyl-2-oxopentanoic acid. (R)-2,3-Dihydroxy-3-methylpentanoate <=> (S)-3-Methyl-2-oxopentanoic acid + H2O (R05070, EC 4.2.1.9). Catalysed by dihydroxy-acid dehydratase: ilvD.
10. (S)-3-Methyl-2-oxopentanoic acid <=> L-Isoleucine. Reaction R02199. No gene is listed for this step.

Isoleucine biosynthesis, pyruvate => 2-oxobutanoate (module M00535, partly present)
1. Pyruvate => (R)-2-Methylmalate. Reaction R07399. No gene is listed for this step.
2. (R)-2-Methylmalate => 2-Methylmaleate. (R)-2-Methylmalate <=> 2-Methylmaleate + H2O (R03896, EC 4.2.1.35). Catalysed by 3-isopropylmalate/(R)-2-methylmalate dehydratase large subunit: leuC; 3-isopropylmalate/(R)-2-methylmalate dehydratase small subunit: leuD.
3. 2-Methylmaleate => D-erythro-3-Methylmalate. 2-Methylmaleate + H2O <=> D-erythro-3-Methylmalate (R03898, EC 4.2.1.35). Catalysed by 3-isopropylmalate/(R)-2-methylmalate dehydratase large subunit: leuC; 3-isopropylmalate/(R)-2-methylmalate dehydratase small subunit: leuD.
4. D-erythro-3-Methylmalate => 2-Oxobutanoate. 2-Oxobutanoate + CO2 + NADH + H+ <=> D-erythro-3-Methylmalate + NAD+ (R00994, EC 1.1.1.85). Catalysed by 3-isopropylmalate dehydrogenase: leuB.

Further reactions
L-Aspartate => 4-Phospho-L-aspartate. ATP + L-Aspartate <=> ADP + 4-Phospho-L-aspartate (R00480, EC 2.7.2.4). Catalysed by aspartate kinase: BSUIS_A1712.
4-Phospho-L-aspartate => L-Aspartate 4-semialdehyde. L-Aspartate 4-semialdehyde + Orthophosphate + NADP+ <=> 4-Phospho-L-aspartate + NADPH + H+ (R02291, EC 1.2.1.11). Catalysed by aspartate-semialdehyde dehydrogenase: asd (BSUIS_B0879).
Links 2-Oxoglutarate + L-Phenylalanine and L-Glutamate + Phenylpyruvate. L-Phenylalanine + 2-Oxoglutarate <=> Phenylpyruvate + L-Glutamate (R00694, EC 2.6.1.1). Catalysed by aspartate aminotransferase: aspC (BSUIS_A1552).
Links 2-Oxoglutarate + L-Tyrosine and L-Glutamate + 3-(4-Hydroxyphenyl)pyruvate. L-Tyrosine + 2-Oxoglutarate <=> 3-(4-Hydroxyphenyl)pyruvate + L-Glutamate (R00734, EC 2.6.1.1). Catalysed by aspartate aminotransferase: aspC.
2-Oxoglutarate => Succinyl-CoA. 2-Oxoglutarate + CoA + NAD+ <=> Succinyl-CoA + CO2 + NADH + H+ (R08549, EC 1.2.1.105). Catalysed by 2-oxoglutarate dehydrogenase E1 component: sucA (BSUIS_A1763); dihydrolipoyl dehydrogenase: lpdA (BSUIS_A1175), lpdA (BSUIS_A1758), lpdA (BSUIS_B0522); 2-oxoglutarate dehydrogenase E2 component (dihydrolipoamide succinyltransferase): sucB (BSUIS_A1762).
2-Oxoadipate => Glutaryl-CoA. 2-Oxoadipate + CoA + NAD+ <=> Glutaryl-CoA + CO2 + NADH + H+ (R01933, EC 1.2.1.-). Catalysed by dihydrolipoyl dehydrogenase: lpdA; 2-oxoglutarate dehydrogenase E2 component (dihydrolipoamide succinyltransferase): sucB.
Pyruvate => Acetyl-CoA. Pyruvate + CoA + NAD+ <=> Acetyl-CoA + CO2 + NADH + H+ (R00209, EC 1.2.1.104). Catalysed by pyruvate dehydrogenase E1 component subunit alpha: BSUIS_A1178; pyruvate dehydrogenase E1 component subunit beta: BSUIS_A1177; dihydrolipoyl dehydrogenase: lpdA; pyruvate dehydrogenase E2 component (dihydrolipoyllysine-residue acetyltransferase): BSUIS_A1176, BSUIS_B0035.
3-Methyl-2-oxobutanoic acid => 2-Methylpropanoyl-CoA. 3-Methyl-2-oxobutanoic acid + CoA + NAD+ <=> 2-Methylpropanoyl-CoA + CO2 + NADH + H+ (R01210, EC 1.2.1.25). Catalysed by 2-oxoisovalerate dehydrogenase E1 component subunit alpha: BSUIS_B0519; 2-oxoisovalerate dehydrogenase E1 component subunit beta: BSUIS_B0520; dihydrolipoyl dehydrogenase: lpdA; 2-oxoisovalerate dehydrogenase E2 component (dihydrolipoyl transacylase): BSUIS_B0521; 2-oxoisovalerate dehydrogenase E1 component: BSUIS_B0034, BSUIS_B1081.
(S)-3-Methyl-2-oxopentanoic acid => (S)-2-Methylbutanoyl-CoA. (S)-3-Methyl-2-oxopentanoic acid + CoA + NAD+ <=> (S)-2-Methylbutanoyl-CoA + CO2 + NADH + H+ (R03171, EC 1.2.1.25). Catalysed by 2-oxoisovalerate dehydrogenase E1 component subunit alpha: BSUIS_B0519; 2-oxoisovalerate dehydrogenase E1 component subunit beta: BSUIS_B0520; dihydrolipoyl dehydrogenase: lpdA; 2-oxoisovalerate dehydrogenase E2 component (dihydrolipoyl transacylase): BSUIS_B0521; 2-oxoisovalerate dehydrogenase E1 component: BSUIS_B0034, BSUIS_B1081.
Oxaloacetate <=> L-Aspartate. L-Aspartate + 2-Oxoglutarate <=> Oxaloacetate + L-Glutamate (R00355, EC 2.6.1.1). Catalysed by aspartate aminotransferase: aspC.
alpha-Isopropylmalate => (2R,3S)-3-Isopropylmalate. (2R,3S)-3-Isopropylmalate <=> alpha-Isopropylmalate (R10170, EC 4.2.1.33). Catalysed by 3-isopropylmalate/(R)-2-methylmalate dehydratase large subunit: leuC; 3-isopropylmalate/(R)-2-methylmalate dehydratase small subunit: leuD.
(2R,3S)-3-Isopropylmalate => 4-Methyl-2-oxopentanoate. (2R,3S)-3-Isopropylmalate + NAD+ <=> 4-Methyl-2-oxopentanoate + CO2 + NADH + H+ (R10052, EC 1.1.1.85). Catalysed by 3-isopropylmalate dehydrogenase: leuB.
4-Methyl-2-oxopentanoate => 3-Methylbutanoyl-CoA. 4-Methyl-2-oxopentanoate + CoA + NAD+ <=> 3-Methylbutanoyl-CoA + CO2 + NADH + H+ (R01651, EC 1.2.1.25). Catalysed by 2-oxoisovalerate dehydrogenase E1 component subunit alpha: BSUIS_B0519; 2-oxoisovalerate dehydrogenase E1 component subunit beta: BSUIS_B0520; dihydrolipoyl dehydrogenase: lpdA; 2-oxoisovalerate dehydrogenase E2 component (dihydrolipoyl transacylase): BSUIS_B0521; 2-oxoisovalerate dehydrogenase E1 component: BSUIS_B0034, BSUIS_B1081.
2-(2'-Methylthio)ethylmalic acid <=> 3-(2'-Methylthio)ethylmalic acid (R08620, EC 4.2.1.170). Catalysed by 3-isopropylmalate/(R)-2-methylmalate dehydratase large subunit: leuC.
2-(3'-Methylthio)propylmalic acid <=> 3-(3'-Methylthio)propylmalic acid (R08624, EC 4.2.1.170). Catalysed by 3-isopropylmalate/(R)-2-methylmalate dehydratase large subunit: leuC.
2-(4'-Methylthio)butylmalic acid <=> 3-(4'-Methylthio)butylmalic acid (R08628, EC 4.2.1.170). Catalysed by 3-isopropylmalate/(R)-2-methylmalate dehydratase large subunit: leuC.
2-(5'-Methylthio)pentylmalic acid <=> 3-(5'-Methylthio)pentylmalic acid (R08634, EC 4.2.1.170). Catalysed by 3-isopropylmalate/(R)-2-methylmalate dehydratase large subunit: leuC.
2-(6'-Methylthio)hexylmalic acid <=> 3-(6'-Methylthio)hexylmalic acid (R08641, EC 4.2.1.170). Catalysed by 3-isopropylmalate/(R)-2-methylmalate dehydratase large subunit: leuC.
2-(7'-Methylthio)heptylmalic acid <=> 3-(7'-Methylthio)heptylmalic acid (R08645, EC 4.2.1.170). Catalysed by 3-isopropylmalate/(R)-2-methylmalate dehydratase large subunit: leuC.

Modules complete in this genome
Ornithine biosynthesis, glutamate => ornithine (M00028)
Citrate cycle, first carbon oxidation, oxaloacetate => 2-oxoglutarate (M00010)
Citrate cycle, second carbon oxidation, 2-oxoglutarate => oxaloacetate (M00011)
Leucine biosynthesis, 2-oxoisovalerate => 2-oxoisocaproate (M00432)
Pyruvate oxidation, pyruvate => acetyl-CoA (M00307)
